A KEGG organism pathway
Organism: Prodigiosinella aquatilis (Prokaryotes > Bacteria > Enterobacteria > Prodigiosinella)
Projected from a reference pathway through KEGG orthologs, so not all of it need apply to this organism.

Reaction sequence 1:
1) D-Fructose 6-phosphate => D-Glucosamine 6-phosphate. L-Glutamine + D-Fructose 6-phosphate <=> L-Glutamate + D-Glucosamine 6-phosphate (R00768, EC 2.6.1.16). Catalysed by glutamine---fructose-6-phosphate transaminase (isomerizing): glmS (PCO85_22805).
2) D-Glucosamine 6-phosphate => alpha-D-Glucosamine 1-phosphate. alpha-D-Glucosamine 1-phosphate <=> D-Glucosamine 6-phosphate (R02060, EC 5.4.2.10). Catalysed by phosphoglucosamine mutase: glmM (PCO85_03355).
3) alpha-D-Glucosamine 1-phosphate => N-Acetyl-alpha-D-glucosamine 1-phosphate. Acetyl-CoA + alpha-D-Glucosamine 1-phosphate <=> CoA + N-Acetyl-alpha-D-glucosamine 1-phosphate (R05332, EC 2.3.1.157). Catalysed by bifunctional UDP-N-acetylglucosamine pyrophosphorylase / glucosamine-1-phosphate N-acetyltransferase: glmU (PCO85_22810).
4) N-Acetyl-alpha-D-glucosamine 1-phosphate => UDP-N-acetyl-alpha-D-glucosamine. UTP + N-Acetyl-alpha-D-glucosamine 1-phosphate <=> Diphosphate + UDP-N-acetyl-alpha-D-glucosamine (R00416, EC 2.7.7.23). Catalysed by bifunctional UDP-N-acetylglucosamine pyrophosphorylase / glucosamine-1-phosphate N-acetyltransferase: glmU.
5) UDP-N-acetyl-alpha-D-glucosamine => UDP-N-acetyl-3-(1-carboxyvinyl)-D-glucosamine. Phosphoenolpyruvate + UDP-N-acetyl-alpha-D-glucosamine <=> UDP-N-acetyl-3-(1-carboxyvinyl)-D-glucosamine + Orthophosphate (R00660, EC 2.5.1.7). Catalysed by UDP-N-acetylglucosamine 1-carboxyvinyltransferase: murA (PCO85_01995).
6) UDP-N-acetyl-3-(1-carboxyvinyl)-D-glucosamine => UDP-N-acetylmuramate. UDP-N-acetylmuramate + NAD+ <=> UDP-N-acetyl-3-(1-carboxyvinyl)-D-glucosamine + NADH + H+ (R03191, EC 1.3.1.98). Catalysed by UDP-N-acetylmuramate dehydrogenase: murB (PCO85_01320). Alternatively: UDP-N-acetylmuramate + NADP+ <=> UDP-N-acetyl-3-(1-carboxyvinyl)-D-glucosamine + NADPH + H+ (R03192, EC 1.3.1.98). Catalysed by UDP-N-acetylmuramate dehydrogenase: murB.

Reaction sequence 2:
1) Sedoheptulose 7-phosphate <=> D-glycero-beta-D-manno-Heptose 7-phosphate (R05645, EC 5.3.1.28). Catalysed by D-sedoheptulose 7-phosphate isomerase: lpcA (PCO85_17865).
2) D-glycero-beta-D-manno-Heptose 7-phosphate => D-glycero-beta-D-manno-Heptose 1,7-bisphosphate. ATP + D-glycero-beta-D-manno-Heptose 7-phosphate <=> ADP + D-glycero-beta-D-manno-Heptose 1,7-bisphosphate (R05646, EC 2.7.1.167). Catalysed by D-beta-D-heptose 7-phosphate kinase / D-beta-D-heptose 1-phosphate adenosyltransferase: hldE (PCO85_18315).
3) D-glycero-beta-D-manno-Heptose 1,7-bisphosphate => D-glycero-beta-D-manno-Heptose 1-phosphate. D-glycero-beta-D-manno-Heptose 1,7-bisphosphate + H2O <=> D-glycero-beta-D-manno-Heptose 1-phosphate + Orthophosphate (R05647, EC 3.1.3.82). Catalysed by D-glycero-D-manno-heptose 1,7-bisphosphate phosphatase: gmhB (PCO85_18075).
4) D-glycero-beta-D-manno-Heptose 1-phosphate => ADP-D-glycero-beta-D-manno-heptose. ATP + D-glycero-beta-D-manno-Heptose 1-phosphate <=> Diphosphate + ADP-D-glycero-beta-D-manno-heptose (R05644, EC 2.7.7.70). Catalysed by D-beta-D-heptose 7-phosphate kinase / D-beta-D-heptose 1-phosphate adenosyltransferase: hldE.
5) ADP-D-glycero-beta-D-manno-heptose <=> ADP-L-glycero-beta-D-manno-heptose (R05176, EC 5.1.3.20). Catalysed by ADP-L-glycero-D-manno-heptose 6-epimerase: rfaD (PCO85_00425).

Reaction sequence 3:
1) D-Ribulose 5-phosphate => D-Arabinose 5-phosphate. D-Arabinose 5-phosphate <=> D-Ribulose 5-phosphate (R01530, EC 5.3.1.13). Catalysed by arabinose-5-phosphate isomerase: kdsD (PCO85_01955).
2) D-Arabinose 5-phosphate => 3-Deoxy-D-manno-octulosonate 8-phosphate. 3-Deoxy-D-manno-octulosonate 8-phosphate + Orthophosphate <=> Phosphoenolpyruvate + D-Arabinose 5-phosphate + H2O (R03254, EC 2.5.1.55). Catalysed by 2-dehydro-3-deoxyphosphooctonate aldolase (KDO 8-P synthase): kdsA (PCO85_11240).
3) 3-Deoxy-D-manno-octulosonate 8-phosphate => 3-Deoxy-D-manno-octulosonate. 3-Deoxy-D-manno-octulosonate 8-phosphate + H2O <=> 3-Deoxy-D-manno-octulosonate + Orthophosphate (R03350, EC 3.1.3.45). Catalysed by 3-deoxy-D-manno-octulosonate 8-phosphate phosphatase (KDO 8-P phosphatase): kdsC (PCO85_01950).
4) 3-Deoxy-D-manno-octulosonate => CMP-3-deoxy-D-manno-octulosonate. CTP + 3-Deoxy-D-manno-octulosonate <=> Diphosphate + CMP-3-deoxy-D-manno-octulosonate (R03351, EC 2.7.7.38). Catalysed by 3-deoxy-manno-octulosonate cytidylyltransferase (CMP-KDO synthetase): kdsB (PCO85_09440).

Reaction sequence 4:
1) UDP-glucose => UDP-glucuronate. UDP-glucose + H2O + 2 NAD+ <=> UDP-glucuronate + 2 NADH + 2 H+ (R00286, EC 1.1.1.22). Catalysed by UDPglucose 6-dehydrogenase: PCO85_07570.
2) UDP-glucuronate => UDP-L-Ara4O. UDP-glucuronate + NAD+ <=> UDP-L-Ara4O + CO2 + NADH + H+ (R07658, EC 1.1.1.305). Catalysed by UDP-4-amino-4-deoxy-L-arabinose formyltransferase / UDP-glucuronic acid dehydrogenase (UDP-4-keto-hexauronic acid decarboxylating): arnA (PCO85_22645).
3) UDP-L-Ara4O => UDP-L-Ara4N. UDP-L-Ara4O + L-Glutamate <=> UDP-L-Ara4N + 2-Oxoglutarate (R07659, EC 2.6.1.87). Catalysed by UDP-4-amino-4-deoxy-L-arabinose-oxoglutarate aminotransferase: arnB (PCO85_22655).
4) UDP-L-Ara4N => UDP-L-Ara4FN. 10-Formyltetrahydrofolate + UDP-L-Ara4N <=> Tetrahydrofolate + UDP-L-Ara4FN (R07660, EC 2.1.2.13). Catalysed by UDP-4-amino-4-deoxy-L-arabinose formyltransferase / UDP-glucuronic acid dehydrogenase (UDP-4-keto-hexauronic acid decarboxylating): arnA.
5) UDP-L-Ara4FN => Undecaprenyl phosphate alpha-L-Ara4FN. UDP-L-Ara4FN + di-trans,poly-cis-Undecaprenyl phosphate <=> Undecaprenyl phosphate alpha-L-Ara4FN + UDP (R07661, EC 2.4.2.53). Catalysed by undecaprenyl-phosphate 4-deoxy-4-formamido-L-arabinose transferase: arnC (PCO85_22650).
6) Undecaprenyl phosphate alpha-L-Ara4FN => Undecaprenyl phosphate alpha-L-Ara4N. Undecaprenyl phosphate alpha-L-Ara4FN + H2O <=> Undecaprenyl phosphate alpha-L-Ara4N + Formate (R07662, EC 3.5.1.-). Catalysed by undecaprenyl phosphate-alpha-L-ara4FN deformylase: arnD (PCO85_22640).

Reaction sequence 5:
1) D-Glucose 1-phosphate => dTDP-glucose. dTTP + D-Glucose 1-phosphate <=> Diphosphate + dTDP-glucose (R02328, EC 2.7.7.24). Catalysed by glucose-1-phosphate thymidylyltransferase: rfbA (PCO85_03815).
2) dTDP-glucose => dTDP-4-oxo-6-deoxy-D-glucose. dTDP-glucose <=> dTDP-4-oxo-6-deoxy-D-glucose + H2O (R06513, EC 4.2.1.46). Catalysed by dTDP-glucose 4,6-dehydratase: rfbB (PCO85_03810).
3) dTDP-4-oxo-6-deoxy-D-glucose <=> dTDP-4-dehydro-beta-L-rhamnose (R06514, EC 5.1.3.13). Catalysed by dTDP-4-dehydrorhamnose 3,5-epimerase: rfbC (PCO85_03825).
4) dTDP-4-dehydro-beta-L-rhamnose => dTDP-L-rhamnose. dTDP-L-rhamnose + NADP+ <=> dTDP-4-dehydro-beta-L-rhamnose + NADPH + H+ (R02777, EC 1.1.1.133). Catalysed by dTDP-4-dehydrorhamnose reductase: rfbD (PCO85_03820).

Reaction sequence 6:
1) D-Glucose 1-phosphate => dTDP-glucose. Reaction R02328 (rfbA), as in step 1 of reaction sequence 5.
2) dTDP-glucose => dTDP-4-oxo-6-deoxy-D-glucose. Reaction R06513 (rfbB), as in step 2 of reaction sequence 5.
3) dTDP-4-oxo-6-deoxy-D-glucose => dTDP-4-amino-4,6-dideoxy-D-galactose. dTDP-4-amino-4,6-dideoxy-D-galactose + 2-Oxoglutarate <=> dTDP-4-oxo-6-deoxy-D-glucose + L-Glutamate (R04438, EC 2.6.1.59). Catalysed by dTDP-4-amino-4,6-dideoxygalactose transaminase: rffA (PCO85_21630).
4) dTDP-4-amino-4,6-dideoxy-D-galactose => dTDP-4-acetamido-4,6-dideoxy-alpha-D-galactose. Acetyl-CoA + dTDP-4-amino-4,6-dideoxy-D-galactose <=> CoA + dTDP-4-acetamido-4,6-dideoxy-alpha-D-galactose (R10142, EC 2.3.1.210). Catalysed by dTDP-4-amino-4,6-dideoxy-D-galactose acyltransferase: rffC (PCO85_21635).

Reaction sequence 7:
1) alpha-D-Glucose => alpha-D-Glucose 6-phosphate. ATP + alpha-D-Glucose <=> ADP + alpha-D-Glucose 6-phosphate (R01786, EC 2.7.1.2). Catalysed by glucokinase: glk (PCO85_00660).
2) alpha-D-Glucose 6-phosphate => D-Glucose 1-phosphate. D-Glucose 1-phosphate <=> alpha-D-Glucose 6-phosphate (R00959, EC 5.4.2.2). Catalysed by phosphoglucomutase: pgm (PCO85_07250).
3) D-Glucose 1-phosphate => UDP-glucose. UTP + D-Glucose 1-phosphate <=> Diphosphate + UDP-glucose (R00289, EC 2.7.7.9). Catalysed by UTP--glucose-1-phosphate uridylyltransferase: PCO85_07575, galU (PCO85_10660).

Reaction sequence 8:
1) D-Fructose 6-phosphate <=> D-Mannose 6-phosphate. D-Mannose 6-phosphate <=> D-Fructose 6-phosphate (R00772, EC 5.3.1.8). Catalysed by mannose-6-phosphate isomerase: manA (PCO85_10975); mannose-1-phosphate guanylyltransferase / mannose-6-phosphate isomerase: PCO85_03830.
2) D-Mannose 6-phosphate <=> D-Mannose 1-phosphate (R01818, EC 5.4.2.8). Catalysed by phosphomannomutase: PCO85_03835, cpsG (PCO85_15530).
3) D-Mannose 1-phosphate => GDP-mannose. GTP + D-Mannose 1-phosphate <=> Diphosphate + GDP-mannose (R00885, EC 2.7.7.13). Catalysed by mannose-1-phosphate guanylyltransferase: PCO85_15535; mannose-1-phosphate guanylyltransferase / mannose-6-phosphate isomerase: PCO85_03830.

Reaction sequence 9:
1) GDP-mannose => GDP-4-dehydro-6-deoxy-D-mannose. GDP-mannose <=> GDP-4-dehydro-6-deoxy-D-mannose + H2O (R00888, EC 4.2.1.47). Catalysed by GDPmannose 4,6-dehydratase: gmd (PCO85_03915), gmd (PCO85_15550).
2) GDP-4-dehydro-6-deoxy-D-mannose => GDP-6-deoxy-D-talose. GDP-6-deoxy-D-talose + NAD+ <=> GDP-4-dehydro-6-deoxy-D-mannose + NADH + H+ (R03396, EC 1.1.1.135). Catalysed by GDP-6-deoxy-D-talose 4-dehydrogenase: PCO85_03920. Alternatively: GDP-6-deoxy-D-talose + NADP+ <=> GDP-4-dehydro-6-deoxy-D-mannose + NADPH + H+ (R03398, EC 1.1.1.135). Catalysed by GDP-6-deoxy-D-talose 4-dehydrogenase: PCO85_03920.

Reaction sequence 10:
1) alpha-D-Galactose => alpha-D-Galactose 1-phosphate. ATP + alpha-D-Galactose <=> ADP + alpha-D-Galactose 1-phosphate (R01092, EC 2.7.1.6). Catalysed by galactokinase: galK (PCO85_07475).
2) alpha-D-Galactose 1-phosphate => UDP-alpha-D-galactose. UDP-glucose + alpha-D-Galactose 1-phosphate <=> D-Glucose 1-phosphate + UDP-alpha-D-galactose (R00955, EC 2.7.7.12). Catalysed by UDPglucose--hexose-1-phosphate uridylyltransferase: galT (PCO85_07480).

Reaction sequence 11:
1) UDP-N-acetyl-alpha-D-glucosamine <=> UDP-N-acetyl-D-mannosamine (R00420, EC 5.1.3.14). Catalysed by UDP-N-acetylglucosamine 2-epimerase (non-hydrolysing): wecB (PCO85_21645).
2) UDP-N-acetyl-D-mannosamine => UDP-N-acetyl-D-mannosaminouronate. UDP-N-acetyl-D-mannosamine + 2 NAD+ + H2O <=> UDP-N-acetyl-D-mannosaminouronate + 2 NADH + 2 H+ (R03317, EC 1.1.1.336). Catalysed by UDP-N-acetyl-D-mannosaminuronic acid dehydrogenase: wecC (PCO85_21640).

Reaction sequence 12 (genes listed for only part of it):
1) Sedoheptulose 7-phosphate <=> D-glycero-alpha-D-manno-Heptose 7-phosphate (R09769, EC 5.3.1.28). Catalysed by D-sedoheptulose 7-phosphate isomerase: lpcA.
2) D-glycero-alpha-D-manno-Heptose 7-phosphate => D-glycero-alpha-D-manno-Heptose 1,7-bisphosphate. Reaction R09770. No gene is listed for this step.
3) D-glycero-alpha-D-manno-Heptose 1,7-bisphosphate => D-glycero-alpha-D-manno-Heptose 1-phosphate. D-glycero-alpha-D-manno-Heptose 1,7-bisphosphate + H2O <=> D-glycero-alpha-D-manno-Heptose 1-phosphate + Orthophosphate (R09771, EC 3.1.3.83). Catalysed by D-glycero-D-manno-heptose 1,7-bisphosphate phosphatase: gmhB.
4) D-glycero-alpha-D-manno-Heptose 1-phosphate => GDP-D-glycero-alpha-D-manno-heptose. Reaction R09772. No gene is listed for this step.

Further reactions:
* 1,6-Anhydro-N-acetyl-beta-muramate => N-Acetylmuramic acid 6-phosphate. ATP + 1,6-Anhydro-N-acetyl-beta-muramate + H2O <=> ADP + N-Acetylmuramic acid 6-phosphate (R12755, EC 2.7.1.170). Catalysed by anhydro-N-acetylmuramic acid kinase: anmK (PCO85_12240).
* N-Acetyl-D-glucosamine => N-Acetyl-D-glucosamine 6-phosphate. ATP + N-Acetyl-D-glucosamine <=> ADP + N-Acetyl-D-glucosamine 6-phosphate (R01201, EC 2.7.1.59). Catalysed by N-acetylglucosamine kinase: nagK (PCO85_12565).
* GDP-4-dehydro-6-deoxy-D-mannose => GDP-L-fucose. GDP-L-fucose + NADP+ <=> GDP-4-dehydro-6-deoxy-D-mannose + NADPH + H+ (R05692, EC 1.1.1.271). Catalysed by GDP-L-fucose synthase: PCO85_15545.
* UDP-glucuronate <=> UDP-D-galacturonate (R01385, EC 5.1.3.6). Catalysed by UDP-glucuronate 4-epimerase: PCO85_07565.
* UDP-glucose <=> UDP-alpha-D-galactose (R00291, EC 5.1.3.2). Catalysed by UDP-glucose 4-epimerase: galE (PCO85_07485).
* D-Glucose 1-phosphate => ADP-glucose. ATP + D-Glucose 1-phosphate <=> Diphosphate + ADP-glucose (R00948, EC 2.7.7.27). Catalysed by glucose-1-phosphate adenylyltransferase: glgC (PCO85_21195).
* alpha-D-Glucose 6-phosphate <=> D-Fructose 6-phosphate (R13199, EC 5.3.1.9). Catalysed by glucose-6-phosphate isomerase: pgi (PCO85_19925).
* D-Fructose => D-Fructose 6-phosphate. ATP + D-Fructose <=> ADP + D-Fructose 6-phosphate (R00760, EC 2.7.1.4). Catalysed by fructokinase: PCO85_19185, PCO85_20510.

Name of this pathway: Biosynthesis of nucleotide sugars - Prodigiosinella aquatilis
KEGG pathway prod01250
Class: Pathway map

Modules complete in this genome:
* CMP-KDO biosynthesis, ribulose-5P => CMP-KDO (M00063)
* ADP-LDmanHep biosynthesis, sedoheptulose-7P => ADP-LDmanHep (M00064)
* UDP-Glc biosynthesis, Glc => UDP-Glc (M00549)
* Und-P-alpha-L-Ara4N biosynthesis, UDP-Glc => UDP-L-Ara4FN => Und-P-alpha-L-Ara4N (M00761)
* UDP-Gal biosynthesis, Gal => UDP-Gal (M00554)
* dTDP-L-Rha biosynthesis, Glc-1P => dTDP-L-Rha (M00793)
* UDP-GlcNAc biosynthesis, prokaryotes, Fru-6P => UDP-GlcNAc (M00909)
* UDP-MurNAc biosynthesis, Fru-6P => UDP-MurNAc (M00995)
* GDP-L-Fuc biosynthesis, GDP-Man => GDP-L-Fuc (M01016)
* UDP-GlcA/GalA biosynthesis, UDP-Glc => UDP-GlcA => UDP-GalA (M00999)
* UDP-ManNAcA biosynthesis, UDP-GlcNAc => UDP-ManNAcA (M01014)
* dTDP-D-Fuc4NAc biosynthesis, Glc-1P => dTDP-D-Fuc4NAc (M01025)
* GDP-Man biosynthesis, Fru-6P => GDP-Man (M01000)
* GDP-6-deoxy-Tal biosynthesis, GDP-Man => GDP-6-deoxy-Tal (M01019)
